One subsystem of Bacteroides dorei DSM 17855 (cgj-tang/MAMBO_MCMC_run), a genome-scale metabolic model of Phocaeicola dorei DSM 17855: 6 reactions and 7 genes.
The model file names no subsystems; reactions are grouped by the subsystem or pathway that their identifiers have in BiGG, VMH, KEGG or MetaCyc, so a group may be only a fragment of its pathway.

1. aminopropanol dehydrogenase, EC 1.1.1.75
   ammonioacetone + H+ + NADH -> 1-Aminopropan-2-ol + NAD+  (cytosol)

2. aspartate kinase, irreversible
   L-aspartate(1-) + ATP -> 4-Phospho-L-aspartate + ADP  (cytosol)
   Genes: 483217.6.peg.2455 or 483217.6.peg.3261 or 483217.6.peg.894 or 483217.6.peg.917

3. glycerate dehydrogenase, EC 1.1.1.29
   H+ + 3-hydroxypyruvate + NADH <-> D-glycerate + NAD+  (cytosol)
   Genes: 0000000.0.peg.489

4. Glycerate dehydrogenase (NADP), EC 1.1.1.79, 1.1.1.81
   H+ + 3-hydroxypyruvate + NADPH <-> D-glycerate + NADP+  (cytosol)
   Genes: 0000000.0.peg.489

5. homoserine dehydrogenase (NADH), EC 1.1.1.3
   L-homoserine + NAD+ <-> L-Aspartate 4-semialdehyde + H+ + NADH  (cytosol)
   Genes: 483217.6.peg.3261

6. 3-Phospho-D-glycerateNAD+ 2-oxidoreductase, EC 1.1.1.95
   3-Phospho-D-glycerate + NAD+ <-> 3-phosphonatooxypyruvate(3-) + H+ + NADH  (cytosol)
   Genes: 483217.6.peg.2477 or 483217.6.peg.866

Genes: 483217.6.peg.2455, 483217.6.peg.3261, 483217.6.peg.894, 483217.6.peg.917, 0000000.0.peg.489, 483217.6.peg.2477, 483217.6.peg.866

Subsystem: Glycine, serine, alanine, and threonine metabolism